Citric Acid Cycle in an organism or community that the file does not name
Subsystem of SRR9219824.asm1 (Gibbons-Lab/2021_microbiome_course_data), a genome-scale metabolic model of an organism or community that the file does not name. It holds 12 reactions and 14 genes.
The model file names no subsystems; reactions are grouped by the subsystem or pathway that their identifiers have in BiGG, VMH, KEGG or MetaCyc, so a group may be only a fragment of its pathway.

1. FRD, EC 1.3.5.1
   Flavin adenine dinucleotide reduced + Fumarate → Flavin adenine dinucleotide oxidized + Succinate  (cytosol)
   Genes: k141_20_150 or (k141_20_149 and k141_20_150)
   Rhea 30343, 30344; KEGG R00408; MetaNetX MNXR99636

2. Succinyl-CoA synthetase (ADP-forming) (SUCOAS), EC 6.2.1.5
   ATP + Coenzyme A + Succinate ⇌ ADP + Phosphate + Succinyl-CoA  (cytosol)
   Genes: k141_27_58 and k141_27_59
   Rhea 17661, 17662; KEGG R00405; MetaNetX MNXR104635

3. Fumarate reductase (FRD2)
   Fumarate + Menaquinol 8 → Menaquinone 8 + Succinate  (cytosol)
   Genes: k141_20_150 or (k141_20_149 and k141_20_150)
   Rhea 29215, 29216; MetaNetX MNXR99637

4. Fumarate reductase (FRD3), EC 1.3.99.1
   2-Demethylmenaquinol 8 + Fumarate → 2-Demethylmenaquinone 8 + Succinate  (cytosol)
   Genes: k141_20_150 or (k141_20_149 and k141_20_150)
   MetaNetX MNXR99639

5. Malate dehydrogenase (MDH), EC 1.1.1.299, 1.1.1.37
   L-Malate + Nicotinamide adenine dinucleotide ⇌ H+ + Nicotinamide adenine dinucleotide - reduced + Oxaloacetate  (cytosol)
   Genes: k141_26_145 or k141_41_35
   Rhea 21432, 21433; KEGG R00342; MetaNetX MNXR101439

6. Citrate synthase (CS), EC 2.3.3.1, 2.3.3.16, 2.3.3.3
   Acetyl-CoA + H2O + Oxaloacetate → Citrate + Coenzyme A + H+  (cytosol)
   Genes: k141_43_17
   Rhea 16845, 16846; KEGG R00351; MetaNetX MNXR96920

7. Aconitate hydratase (ACONT), EC 4.2.1.3
   Citrate ⇌ Isocitrate  (cytosol)
   Genes: k141_26_82 or k141_43_315 or (k141_43_315 and k141_43_316)
   Rhea 10336, 10337; KEGG R01324; MetaNetX MNXR95384

8. Aconitase (half-reaction B, Isocitrate hydro-lyase) (ACONTb), EC 4.2.1.3
   Cis-Aconitate + H2O ⇌ Isocitrate  (cytosol)
   Genes: k141_26_82 or k141_43_315
   Rhea 22144, 22145; KEGG R01900; MetaNetX MNXR95387

9. Isocitrate dehydrogenase (NADP) (ICDHyr), EC 1.1.1.42
   Isocitrate + Nicotinamide adenine dinucleotide phosphate ⇌ 2-Oxoglutarate + CO2 + Nicotinamide adenine dinucleotide phosphate - reduced  (cytosol)
   Genes: k141_20_354 or k141_22_48
   Rhea 19629, 19630; KEGG R00267; MetaNetX MNXR100781

10. 2-Oxogluterate dehydrogenase (AKGDH), EC 1.2.1.52, 1.2.4.2, 1.8.1.4, 2.3.1.61
   2-Oxoglutarate + Coenzyme A + Nicotinamide adenine dinucleotide → CO2 + Nicotinamide adenine dinucleotide - reduced + Succinyl-CoA  (cytosol)
   Genes: k141_27_149
   Rhea 27786, 27787; KEGG R08549; MetaNetX MNXR95655

11. Aconitase (half-reaction A, Citrate hydro-lyase) (ACONTa), EC 4.2.1.3
   Citrate ⇌ Cis-Aconitate + H2O  (cytosol)
   Genes: k141_26_82 or k141_43_315
   Rhea 10228, 10229; KEGG R01325; MetaNetX MNXR95386

12. Succinate dehydrogenase (SUCD1), EC 1.3.5.1
   Flavin adenine dinucleotide reduced + Fumarate → Flavin adenine dinucleotide oxidized + Succinate  (cytosol)
   Genes: k141_20_150 or k141_22_53 or (k141_20_149 and k141_20_150)
   Rhea 30343, 30344; KEGG R00408; MetaNetX MNXR99636